One subsystem of Escherichia coli str. K-12 substr. MG1655 merged with RP_model_1_1 (brsynth/rptools), a genome-scale metabolic model of Escherichia coli K-12: 24 reactions and 27 genes.
The model file names no subsystems; reactions are grouped by the subsystem or pathway that their identifiers have in BiGG, VMH, KEGG or MetaCyc, so a group may be only a fragment of its pathway.

reaction | equation | compartment | EC | gene rule | PMID
R1B6C856D | (2R,3R)-tartrate => H2O + oxaloacetate | cytoplasm | 4.2.1.32 | TTDA_ECOLI and TTDB_ECOLI | -
R29CE564 | H(+) + NADH + oxaloacetate <=> NAD(+) + (S)-malate | cytoplasm | 1.1.1.299, 1.1.1.37 | MDH_ECOLI | -
RD4C00AA8 | H2O + glycolaldehyde + NAD(+) => 2 H(+) + NADH + glycolate | cytoplasm | 1.2.1.21 | ALDA_ECOLI | -
REF2EC274 | D-glycerate + NAD(+) <=> H(+) + NADH + 2-hydroxy-3-oxopropanoate | cytoplasm | 1.1.1.60 | GARR_ECOLI or GLXR_ECOLI | -
R987F2BD6 | 3-hydroxypyruvate <=> 2-hydroxy-3-oxopropanoate | cytoplasm | 5.3.1.22 | HYI_ECOLI | -
RFA5C4F15 | H2O + acetyl-CoA + oxaloacetate => H(+) + CoA + citrate | cytoplasm | 2.3.3.1, 2.3.3.16, 2.3.3.3 | CISY_ECOLI | -
RCB2584A5 | citrate <=> H2O + cis-aconitate | cytoplasm | 4.2.1.3 | ACNA_ECOLI or ACNB_ECOLI | -
R79C39036 | H2O + cis-aconitate <=> isocitrate | cytoplasm | 4.2.1.3 | ACNA_ECOLI or ACNB_ECOLI | -
RC196FD81 | isocitrate => succinate + glyoxylate | cytoplasm | 4.1.3.1 | ACEA_ECOLI | -
R2B9950D1 | H(+) + NADH + glyoxylate => glycolate + NAD(+) | cytoplasm | 1.1.1.26, 1.1.1.29, 1.1.1.79 | GHRA_ECOLI or GHRB_ECOLI | -
R59C3623B | H2O + acetyl-CoA + glyoxylate => H(+) + CoA + (S)-malate | cytoplasm | 2.3.3.9 | MASY_ECOLI or MASZ_ECOLI | -
R8D02E99E | H(+) + NADPH + glyoxylate => glycolate + NADP(+) | cytoplasm | 1.1.1.79 | GHRA_ECOLI or GHRB_ECOLI | -
RABC253CB | H(+) + 2 glyoxylate => CO2 + 2-hydroxy-3-oxopropanoate | cytoplasm | 4.1.1.47 | GCL_ECOLI | -
R2A514FF5 | NH4(+) + ATP + L-glutamate => H(+) + L-glutamine + ADP + phosphate | cytoplasm | 6.3.1.2 | GLN1B_ECOLI or PUUA_ECOLI | -
R43732CB3_1 | CoA + acetoacetyl-CoA <=> 2 acetyl-CoA | cytoplasm | 2.3.1.9 | ATOB_ECOLI | -
R43732CB3_2 | CoA + acetoacetyl-CoA => 2 acetyl-CoA | cytoplasm | 2.3.1.9 | FADA_ECOLI or FADI_ECOLI | -
R5B628301 | H(+) + NADH + 3-hydroxypyruvate => D-glycerate + NAD(+) | cytoplasm | 1.1.1.26, 1.1.1.29, 1.1.1.81 | GHRA_ECOLI or GHRB_ECOLI | -
R4ED37718 | D-glycerate + ATP => H(+) + 3-phospho-D-glycerate + ADP | cytoplasm | 2.7.1.31 | GLXK2_ECOLI | -
RE5F8030E | D-glycerate + ATP => H(+) + 2-phospho-D-glycerate + ADP | cytoplasm | 2.7.1.165, 2.7.1.31 | GLXK1_ECOLI | -
R5E547493 | H(+) + 3-hydroxypyruvate + NADPH => D-glycerate + NADP(+) | cytoplasm | 1.1.1.79, 1.1.1.81 | GHRA_ECOLI or GHRB_ECOLI | -
RCF6F5C84 | H2O + 2-phosphoglycolate => glycolate + phosphate | cytoplasm | 3.1.3.18 | GPH_ECOLI | -
RD0011019 | succinyl-CoA => (R)-methylmalonyl-CoA | cytoplasm | 5.4.99.2 | SCPA_ECOLI | -
REA0C78B9 | (R)-methylmalonyl-CoA <=> (S)-methylmalonyl-CoA | cytoplasm | 5.1.99.1 | - | -
RFB293AAE | 2 H2O2 => 2 H2O + O2 | cytoplasm | 1.11.1.21, 1.11.1.6 | CATE_ECOLI or KATG_ECOLI | - Closed in the default model.

Subsystem: kegg:Glyoxylate and dicarboxylate metabolism